blankName (MetNetComp/sbml2escher): Beta oxidation of even-chain fatty acids (mitochondrial)
Organism: Homo sapiens
57 reactions and 14 genes.

- docosanoyl-CoA + FAD => (2E)-docosenoyl-CoA + FADH2 in the mitochondria. MAR03107 (EC 1.3.8.7, 1.3.8.8, 1.3.8.9, 1.3.99.-), encoded by ACADVL or ACADL or ACADM or ACAD9.
- (2E)-docosenoyl-CoA + H2O => 3-hydroxydocosanoyl-CoA in the mitochondria. MAR03108 (EC 4.2.1.17), encoded by HADHA.
- 3-hydroxydocosanoyl-CoA + NAD+ => 3-oxodocosanoyl-CoA + H+ + NADH in the mitochondria. MAR03109 (EC 1.1.1.35, 1.1.1.211), encoded by HSD17B10 and HADHA and HADH.
- 3-oxodocosanoyl-CoA + CoA => acetyl-CoA + eicosanoyl-CoA in the mitochondria. MAR03110 (EC 2.3.1.16, 1.1.1.211), encoded by HADHA and HADHB and ACAA2.
- eicosanoyl-CoA + FAD => (2E)-eicosenoyl-CoA + FADH2 in the mitochondria. MAR03111 (EC 1.3.8.7, 1.3.8.8, 1.3.8.9, 1.3.99.-), encoded by ACADVL or ACADL or ACADM or ACAD9.
- (2E)-eicosenoyl-CoA + H2O => 3-hydroxyeicosanoyl-CoA in the mitochondria. MAR03112 (EC 4.2.1.17), encoded by HADHA.
- 3-hydroxyeicosanoyl-CoA + NAD+ => 3-oxoeicosanoyl-CoA + H+ + NADH in the mitochondria. MAR03113 (EC 1.1.1.35, 1.1.1.211), encoded by HSD17B10 and HADHA and HADH.
- 3-oxoeicosanoyl-CoA + CoA => acetyl-CoA + stearoyl-CoA in the mitochondria. MAR03114 (EC 2.3.1.16, 1.1.1.211), encoded by HADHA and HADHB and ACAA2.
- FAD + stearoyl-CoA => (2E)-octadecenoyl-CoA + FADH2 in the mitochondria. MAR03115 (EC 1.3.8.7, 1.3.8.8, 1.3.8.9, 1.3.99.-), encoded by ACADVL or ACADL or ACADM or ACAD9.
- (2E)-octadecenoyl-CoA + H2O => 3-hydroxyoctadecanoyl-CoA in the mitochondria. MAR03116 (EC 4.2.1.17), encoded by HADHA.
- 3-hydroxyoctadecanoyl-CoA + NAD+ => 3-oxooctadecanoyl-CoA + H+ + NADH in the mitochondria. MAR03117 (EC 1.1.1.35, 1.1.1.211), encoded by HSD17B10 and HADHA and HADH.
- 3-oxooctadecanoyl-CoA + CoA => acetyl-CoA + palmitoyl-CoA in the mitochondria. MAR03118 (EC 2.3.1.16, 1.1.1.211), encoded by HADHA and HADHB and ACAA2.
- FAD + palmitoyl-CoA => (2E)-hexadecenoyl-CoA + FADH2 in the mitochondria. palmitoyl-CoA:electron-transfer flavoprotein 2,3-oxidoreductase (EC 1.3.8.7, 1.3.8.8, 1.3.8.9, 1.3.99.-, 1.3.99.3), encoded by ACADVL or ACADL or ACADM or ACAD9. PMID 13295225, 1540149, 17603022, 1774065, 3597357, 6240978, 7876265.
- (2E)-hexadecenoyl-CoA + H2O => (S)-3-hydroxyhexadecanoyl-CoA in the mitochondria. (S)-3-Hydroxyhexadecanoyl-CoA hydro-lyase (EC 4.2.1.17), encoded by HADHA. PMID 8012501, 8188243, 1550553.
- (S)-3-hydroxyhexadecanoyl-CoA + NAD+ => 3-oxopalmitoyl-CoA + H+ + NADH in the mitochondria. (S)-3-Hydroxyhexadecanoyl-CoA:NAD+ oxidoreductase (EC 1.1.1.35, 1.1.1.211), encoded by HSD17B10 and HADHA and HADH. PMID 10231530, 10329704, 1550553, 1651711, 7150615, 8188243, 8687463, 9553139.
- 3-oxopalmitoyl-CoA + CoA => acetyl-CoA + myristoyl-CoA in the mitochondria. myristoyl-CoA:acetylCoA C-myristoyltransferase (EC 2.3.1.16, 1.1.1.211), encoded by HADHA and HADHB and ACAA2. PMID 10706581, 1121274, 1679347, 3194209, 6378901, 8241273.
- FAD + myristoyl-CoA => (2E)-tetradecenoyl-CoA + FADH2 in the mitochondria. tetradecanoyl-CoA:electron-transfer flavoprotein 2,3-oxidoreductase (EC 1.3.8.7, 1.3.8.8, 1.3.8.9, 1.3.99.-, 1.3.3.6), encoded by ACADVL or ACOX3 or ACADL or ACADM or ACOX1 or ACAD9. PMID 13295225, 1540149, 17603022, 1774065, 3597357, 6240978, 7876265.
- (2E)-tetradecenoyl-CoA + H2O => (S)-3-hydroxytetradecanoyl-CoA in the mitochondria. (S)-3-Hydroxytetradecanoyl-CoA hydro-lyase (EC 4.2.1.17), encoded by HADHA. PMID 8012501, 8188243, 1550553.
- (S)-3-hydroxytetradecanoyl-CoA + NAD+ => 3-oxotetradecanoyl-CoA + H+ + NADH in the mitochondria. (S)-3-Hydroxytetradecanoyl-CoA:NAD+ oxidoreductase (EC 1.1.1.35, 1.1.1.211), encoded by HSD17B10 and HADHA and HADH. PMID 10231530, 10329704, 1550553, 1651711, 7150615, 8188243, 8687463, 9553139, 1550553.
- 3-oxotetradecanoyl-CoA + CoA => acetyl-CoA + lauroyl-CoA in the mitochondria. Lauroyl-CoA:acetyl-CoA C-acyltransferase (EC 2.3.1.16, 1.1.1.211), encoded by HADHA and HADHB and ACAA2. PMID 1121274, 1679347, 3194209, 6378901, 8241273, 1550553.
- FAD + lauroyl-CoA => (2E)-dodecenoyl-CoA + FADH2 in the mitochondria. lauroyl-CoA:electron-transfer flavoprotein 2,3-oxidoreductase (EC 1.3.8.7, 1.3.8.8, 1.3.8.9, 1.3.99.-, 1.3.3.6), encoded by ACADVL or ACADL or ACADM or ACAD9. PMID 13295225, 1540149, 17603022, 1774065, 3597357, 6240978, 7876265.
- (2E)-dodecenoyl-CoA + H2O => (S)-3-hydroxydodecanoyl-CoA in the mitochondria. (S)-3-Hydroxydodecanoyl-CoA hydro-lyase (EC 1.3.3.6, 4.2.1.17), encoded by HADHA or ECHS1. PMID 17603022, 1774065, 3597357, 6240978, 7876265, 8012501, 8188243, 13295248.
- (S)-3-hydroxydodecanoyl-CoA + NAD+ => 3-oxododecanoyl-CoA + H+ + NADH in the mitochondria. (S)-3-hydroxydodecanoyl-CoA:NAD+ oxidoreductase (EC 1.1.1.35, 1.1.1.211), encoded by HSD17B10 and HADHA and HADH. PMID 10231530, 10329704, 1550553, 1651711, 7150615, 8188243, 8687463, 9553139, 8687463.
- 3-oxododecanoyl-CoA + CoA => acetyl-CoA + decanoyl-CoA in the mitochondria. Decanoyl-CoA:acetyl-CoA C-acyltransferase (EC 2.3.1.16, 1.1.1.211), encoded by HADHA and HADHB and ACAA2. PMID 1121274, 1679347, 3194209, 6378901, 8241273, 1550553.
- decanoyl-CoA + FAD => (2E)-decenoyl-CoA + FADH2 in the mitochondria. decanoyl-CoA:electron-transfer flavoprotein 2,3-oxidoreductase (EC 1.3.8.7, 1.3.99.-, 1.3.3.6), encoded by ACOX3 or ACOX1 or ACADM or ACAD9. PMID 13295225, 3597357, 17603022, 1774065, 6240978, 7876265.
- (2E)-decenoyl-CoA + H2O => (S)-hydroxydecanoyl-CoA in the mitochondria. (S)-Hydroxydecanoyl-CoA hydro-lyase (EC 4.2.1.17), encoded by HADHA or ECHS1. PMID 8012501, 8188243, 13295248.
- (S)-hydroxydecanoyl-CoA + NAD+ => 3-oxodecanoyl-CoA + H+ + NADH in the mitochondria. (S)-hydroxydecanoyl-CoA:NAD+ oxidoreductase (EC 1.1.1.35, 1.1.1.211), encoded by HSD17B10 and HADHA and HADH. PMID 10231530, 10329704, 1550553, 1651711, 7150615, 8188243, 8687463, 9553139, 8687463.
- 3-oxodecanoyl-CoA + CoA => acetyl-CoA + octanoyl-CoA in the mitochondria. Octanoyl-CoA:acetyl-CoA C-acyltransferase (EC 2.3.1.16, 1.1.1.211), encoded by HADHA and HADHB and ACAA2. PMID 1121274, 1679347, 3194209, 6378901, 8241273, 1550553.
- FAD + octanoyl-CoA => (2E)-octenoyl-CoA + FADH2 in the mitochondria. octanoyl-CoA:electron-transfer flavoprotein 2-oxidoreductase (EC 1.3.8.7, 1.3.99.-, 1.3.3.6), encoded by ACOX3 or ACOX1 or ACADM or ACAD9. PMID 17603022, 1774065, 13295225, 3597357, 6240978, 7876265.
- (2E)-octenoyl-CoA + H2O => (S)-hydroxyoctanoyl-CoA in the mitochondria. (S)-Hydroxyoctanoyl-CoA hydro-lyase (EC 4.2.1.17), encoded by HADHA or ECHS1. PMID 8012501, 8188243, 13295248.
- (S)-hydroxyoctanoyl-CoA + NAD+ => 3-oxooctanoyl-CoA + H+ + NADH in the mitochondria. (S)-hydroxyoctanoyl-CoA:NAD+ oxidoreductase (EC 1.1.1.35, 1.1.1.211), encoded by HSD17B10 and HADHA and HADH. PMID 10231530, 10329704, 1550553, 1651711, 7150615, 8188243, 8687463, 9553139, 8687463.
- 3-oxooctanoyl-CoA + CoA => acetyl-CoA + hexanoyl-CoA in the mitochondria. Hexanoyl-CoA:acetyl-CoA C-acyltransferase (EC 2.3.1.16, 1.1.1.211), encoded by HADHA and HADHB and ACAA2. PMID 1121274, 1679347, 3194209, 6378901, 8241273, 1550553.
- FAD + hexanoyl-CoA => (2E)-hexenoyl-CoA + FADH2 in the mitochondria. hexanoyl-CoA:electron-transfer flavoprotein 2,3-oxidoreductase (EC 1.3.8.5, 1.3.3.6), encoded by ACOX3 or ACOX1 or ACADSB. PMID 13295225, 3597357, 17603022, 1774065, 6240978, 7876265.
- (2E)-hexenoyl-CoA + H2O => (S)-hydroxyhexanoyl-CoA in the mitochondria. (S)-Hydroxyhexanoyl-CoA hydro-lyase (EC 4.2.1.17), encoded by HADHA or ECHS1. PMID 8012501, 8188243, 13295248.
- (S)-hydroxyhexanoyl-CoA + NAD+ => 3-oxohexanoyl-CoA + H+ + NADH in the mitochondria. (S)-hydroxyhexanoyl-CoA:NAD+ oxidoreductase (EC 1.1.1.35, 1.1.1.211), encoded by HSD17B10 and HADHA and HADH. PMID 10231530, 10329704, 1550553, 1651711, 7150615, 8188243, 8687463, 9553139, 8687463.
- 3-oxohexanoyl-CoA + CoA => acetyl-CoA + butyryl-CoA in the mitochondria. butanoyl-CoA:acetyl-CoA C-butanoyltransferase (EC 2.3.1.16, 1.1.1.211), encoded by HADHA and HADHB and ACAA2. PMID 10806397, 1121274, 1679347, 1735445, 1979337, 2048733, 3194209, 6378901, 8241273, 1550553.
- (9E)-tetradecenoyl-CoA + 6 CoA + 5 FAD + 6 H2O + 6 NAD+ => 7 acetyl-CoA + 5 FADH2 + 6 H+ + 6 NADH in the mitochondria. MAR03398 (EC 4.2.1.17, 1.1.1.35, 1.1.1.211, 1.3.8.7, 1.3.8.8, 1.3.8.9, 2.3.1.16), encoded by ACAA1 or HSD17B10 or ACADVL or HADHA or ACADL or ACADM or ECHS1 or HADHB or HADH or ACAA2 or ACAD9.
- (13Z)-octadecenoyl-CoA + 8 CoA + 7 FAD + 8 H2O + 8 NAD+ => 9 acetyl-CoA + 7 FADH2 + 8 H+ + 8 NADH in the mitochondria. MAR03406 (EC 4.2.1.17, 1.1.1.35, 1.1.1.211, 1.3.8.7, 1.3.8.8, 1.3.8.9, 2.3.1.16), encoded by ACAA1 or HSD17B10 or ACADVL or HADHA or ACADL or ACADM or ECHS1 or HADHB or HADH or ACAA2 or ACAD9.
- (9E)-octadecenoyl-CoA + 8 CoA + 7 FAD + 8 H2O + 8 NAD+ => 9 acetyl-CoA + 7 FADH2 + 8 H+ + 8 NADH in the mitochondria. MAR03407 (EC 4.2.1.17, 1.1.1.35, 1.1.1.211, 1.3.8.7, 1.3.8.8, 1.3.8.9, 2.3.1.16), encoded by ACAA1 or HSD17B10 or ACADVL or HADHA or ACADL or ACADM or ECHS1 or HADHB or HADH or ACAA2 or ACAD9.
- (7Z)-octadecenoyl-CoA + 8 CoA + 7 FAD + 8 H2O + 8 NAD+ => 9 acetyl-CoA + 7 FADH2 + 8 H+ + 8 NADH in the mitochondria. MAR03408 (EC 4.2.1.17, 1.1.1.35, 1.1.1.211, 1.3.8.7, 1.3.8.8, 1.3.8.9, 2.3.1.16), encoded by ACAA1 or HSD17B10 or ACADVL or HADHA or ACADL or ACADM or ECHS1 or HADHB or HADH or ACAA2 or ACAD9.
- (6Z,9Z)-octadecadienoyl-CoA + 8 CoA + 6 FAD + 8 H2O + 8 NAD+ => 9 acetyl-CoA + 6 FADH2 + 8 H+ + 8 NADH in the mitochondria. MAR03409 (EC 4.2.1.17, 1.1.1.35, 1.1.1.211, 1.3.8.7, 1.3.8.8, 1.3.8.9, 2.3.1.16), encoded by ACAA1 or HSD17B10 or ACADVL or HADHA or ACADL or ACADM or ECHS1 or HADHB or HADH or ACAA2 or ACAD9.
- 9-eicosenoyl-CoA + 9 CoA + 8 FAD + 9 H2O + 9 NAD+ => 10 acetyl-CoA + 8 FADH2 + 9 H+ + 9 NADH in the mitochondria. MAR03411 (EC 4.2.1.17, 1.1.1.35, 1.1.1.211, 1.3.8.7, 1.3.8.8, 1.3.8.9, 2.3.1.16), encoded by ACAA1 or HSD17B10 or ACADVL or HADHA or ACADL or ACADM or ECHS1 or HADHB or HADH or ACAA2 or ACAD9.
- (8Z,11Z)-eicosadienoyl-CoA + 9 CoA + 7 FAD + 9 H2O + 9 NAD+ => 10 acetyl-CoA + 7 FADH2 + 9 H+ + 9 NADH in the mitochondria. MAR03413 (EC 4.2.1.17, 1.1.1.35, 1.1.1.211, 1.3.8.7, 1.3.8.8, 1.3.8.9, 2.3.1.16), encoded by ACAA1 or HSD17B10 or ACADVL or HADHA or ACADL or ACADM or ECHS1 or HADHB or HADH or ACAA2 or ACAD9.
- (5Z,8Z,11Z)-eicosatrienoyl-CoA + 9 CoA + 6 FAD + 9 H2O + 9 NAD+ => 10 acetyl-CoA + 6 FADH2 + 9 H+ + 9 NADH in the mitochondria. MAR03414 (EC 4.2.1.17, 1.1.1.35, 1.1.1.211, 1.3.8.7, 1.3.8.8, 1.3.8.9, 2.3.1.16), encoded by ACAA1 or HSD17B10 or ACADVL or HADHA or ACADL or ACADM or ECHS1 or HADHB or HADH or ACAA2 or ACAD9.
- (11Z)-docosenoyl-CoA + 10 CoA + 9 FAD + 10 H2O + 10 NAD+ => 11 acetyl-CoA + 9 FADH2 + 10 H+ + 10 NADH in the mitochondria. MAR03416 (EC 4.2.1.17, 1.1.1.35, 1.1.1.211, 1.3.8.7, 1.3.8.8, 1.3.8.9, 2.3.1.16), encoded by ACAA1 or HSD17B10 or ACADVL or HADHA or ACADL or ACADM or ECHS1 or HADHB or HADH or ACAA2 or ACAD9.
- (7Z,10Z,13Z,16Z)-docosatetraenoyl-CoA + 10 CoA + 6 FAD + 10 H2O + 10 NAD+ => 11 acetyl-CoA + 6 FADH2 + 10 H+ + 10 NADH in the mitochondria. MAR03421 (EC 4.2.1.17, 1.1.1.35, 1.1.1.211, 1.3.8.7, 1.3.8.8, 1.3.8.9, 2.3.1.16), encoded by ACAA1 or HSD17B10 or ACADVL or HADHA or ACADL or ACADM or ECHS1 or HADHB or HADH or ACAA2 or ACAD9.
- (11Z,14Z)-eicosadienoyl-CoA + 9 CoA + 7 FAD + 9 H2O + 9 NAD+ => 10 acetyl-CoA + 7 FADH2 + 9 H+ + 9 NADH in the mitochondria. MAR03423 (EC 4.2.1.17, 1.1.1.35, 1.1.1.211, 1.3.8.7, 1.3.8.8, 1.3.8.9, 2.3.1.16), encoded by ACAA1 or HSD17B10 or ACADVL or HADHA or ACADL or ACADM or ECHS1 or HADHB or HADH or ACAA2 or ACAD9.
- (13Z,16Z)-docosadienoyl-CoA + 10 CoA + 8 FAD + 10 H2O + 10 NAD+ => 11 acetyl-CoA + 8 FADH2 + 10 H+ + 10 NADH in the mitochondria. MAR03424 (EC 4.2.1.17, 1.1.1.35, 1.1.1.211, 1.3.8.7, 1.3.8.8, 1.3.8.9, 2.3.1.16), encoded by ACAA1 or HSD17B10 or ACADVL or HADHA or ACADL or ACADM or ECHS1 or HADHB or HADH or ACAA2 or ACAD9.
- 10,13,16-docosatrienoyl-CoA + 10 CoA + 7 FAD + 10 H2O + 10 NAD+ => 11 acetyl-CoA + 7 FADH2 + 10 H+ + 10 NADH in the mitochondria. MAR03425 (EC 4.2.1.17, 1.1.1.35, 1.1.1.211, 1.3.8.7, 1.3.8.8, 1.3.8.9, 2.3.1.16), encoded by ACAA1 or HSD17B10 or ACADVL or HADHA or ACADL or ACADM or ECHS1 or HADHB or HADH or ACAA2 or ACAD9.
- (6Z,9Z,12Z,15Z)-octadecatetraenoyl-CoA + 8 CoA + 4 FAD + 8 H2O + 8 NAD+ => 9 acetyl-CoA + 4 FADH2 + 8 H+ + 8 NADH in the mitochondria. MAR09719 (EC 4.2.1.17, 1.1.1.35, 1.1.1.211, 1.3.8.7, 1.3.8.8, 1.3.8.9, 2.3.1.16), encoded by ACAA1 or HSD17B10 or ACADVL or HADHA or ACADL or ACADM or ECHS1 or HADHB or HADH or ACAA2 or ACAD9.
- (8Z,11Z,14Z,17Z)-eicosatetraenoyl-CoA + 9 CoA + 5 FAD + 9 H2O + 9 NAD+ => 10 acetyl-CoA + 5 FADH2 + 9 H+ + 9 NADH in the mitochondria. MAR03427 (EC 4.2.1.17, 1.1.1.35, 1.1.1.211, 1.3.8.7, 1.3.8.8, 1.3.8.9, 2.3.1.16), encoded by ACAA1 or HSD17B10 or ACADVL or HADHA or ACADL or ACADM or ECHS1 or HADHB or HADH or ACAA2 or ACAD9.
- (5Z,8Z,11Z,14Z,17Z)-eicosapentaenoyl-CoA + 9 CoA + 4 FAD + 9 H2O + 9 NAD+ => 10 acetyl-CoA + 4 FADH2 + 9 H+ + 9 NADH in the mitochondria. MAR03428 (EC 4.2.1.17, 1.1.1.35, 1.1.1.211, 1.3.8.7, 1.3.8.8, 1.3.8.9, 2.3.1.16), encoded by ACAA1 or HSD17B10 or ACADVL or HADHA or ACADL or ACADM or ECHS1 or HADHB or HADH or ACAA2 or ACAD9.
- (7Z,10Z,13Z,16Z,19Z)-docosapentaenoyl-CoA + 10 CoA + 5 FAD + 10 H2O + 10 NAD+ => 11 acetyl-CoA + 5 FADH2 + 10 H+ + 10 NADH in the mitochondria. MAR03429 (EC 4.2.1.17, 1.1.1.35, 1.1.1.211, 1.3.8.7, 1.3.8.8, 1.3.8.9, 2.3.1.16), encoded by ACAA1 or HSD17B10 or ACADVL or HADHA or ACADL or ACADM or ECHS1 or HADHB or HADH or ACAA2 or ACAD9.
- (4Z,7Z,10Z,13Z,16Z,19Z)-docosahexaenoyl-CoA + 10 CoA + 4 FAD + 10 H2O + 10 NAD+ => 11 acetyl-CoA + 4 FADH2 + 10 H+ + 10 NADH in the mitochondria. MAR03430 (EC 4.2.1.17, 1.1.1.35, 1.1.1.211, 1.3.8.7, 1.3.8.8, 1.3.8.9, 2.3.1.16), encoded by ACAA1 or HSD17B10 or ACADVL or HADHA or ACADL or ACADM or ECHS1 or HADHB or HADH or ACAA2 or ACAD9.
- (11Z,14Z,17Z)-eicosatrienoyl-CoA + 9 CoA + 6 FAD + 9 H2O + 9 NAD+ => 10 acetyl-CoA + 6 FADH2 + 9 H+ + 9 NADH in the mitochondria. MAR03431 (EC 4.2.1.17, 1.1.1.35, 1.1.1.211, 1.3.8.7, 1.3.8.8, 1.3.8.9, 2.3.1.16), encoded by ACAA1 or HSD17B10 or ACADVL or HADHA or ACADL or ACADM or ECHS1 or HADHB or HADH or ACAA2 or ACAD9.
- 13,16,19-docosatrienoyl-CoA + 10 CoA + 7 FAD + 10 H2O + 10 NAD+ => 11 acetyl-CoA + 7 FADH2 + 10 H+ + 10 NADH in the mitochondria. MAR03432 (EC 4.2.1.17, 1.1.1.35, 1.1.1.211, 1.3.8.7, 1.3.8.8, 1.3.8.9, 2.3.1.16), encoded by ACAA1 or HSD17B10 or ACADVL or HADHA or ACADL or ACADM or ECHS1 or HADHB or HADH or ACAA2 or ACAD9.
- 10,13,16,19-docosatetraenoyl-CoA + 10 CoA + 6 FAD + 10 H2O + 10 NAD+ => 11 acetyl-CoA + 6 FADH2 + 10 H+ + 10 NADH in the mitochondria. MAR03433 (EC 4.2.1.17, 1.1.1.35, 1.1.1.211, 1.3.8.7, 1.3.8.8, 1.3.8.9, 2.3.1.16), encoded by ACAA1 or HSD17B10 or ACADVL or HADHA or ACADL or ACADM or ECHS1 or HADHB or HADH or ACAA2 or ACAD9.

Genes: ACADVL, ACADL, ACADM, ACAD9, HADHA, HSD17B10, HADH, HADHB, ACAA2, ACOX3, ACOX1, ECHS1, ACADSB, ACAA1